Achromobacter xylosoxidans GCA_001299015.1 (cristalzucsd/Achromobacter_xylosoxidans): Metabolite Repair
Organism: Achromobacter xylosoxidans
8 reactions and 2 genes.
The model file names no subsystems; reactions are grouped by the subsystem or pathway that their identifiers have in BiGG, VMH, KEGG or MetaCyc, so a group may be only a fragment of its pathway.

1. NADH hydratase
   H2O + NADH → (R)-NADHX  (cytoplasm)
   Genes: G_CUJ30779__46__1

2. NADHX epimerase
   Adenosine 5'-(3-{5-[(2S)-5-carbamoyl-2-hydroxy-3,4-dihydropyridin-1-yl]-5-deoxy-?-D-ribofuranosyl} dihydrogen diphosphate) ⇌ (R)-NADHX  (cytoplasm)
   Genes: G_CUI80113__46__1

3. NADPH hydratase
   H2O + NADPH → (R)-NADPHX  (cytoplasm)
   Genes: G_CUJ30779__46__1

4. NADPHX epimerase
   (R)-NADPHX ⇌ (S)-NADPHX  (cytoplasm)
   Genes: G_CUI80113__46__1

5. NADPHX dehydratase
   ADP + (S)-NADPHX → H+ + Phosphate + NADPH + AMP  (cytoplasm)
   Genes: G_CUI80113__46__1

6. NADPH hydratase
   H2O + NADPH → (S)-NADPHX  (cytoplasm)
   Genes: G_CUJ30779__46__1

7. NADH hydratase
   H2O + NADH → Adenosine 5'-(3-{5-[(2S)-5-carbamoyl-2-hydroxy-3,4-dihydropyridin-1-yl]-5-deoxy-?-D-ribofuranosyl} dihydrogen diphosphate)  (cytoplasm)
   Genes: G_CUJ30779__46__1

8. NADHX dehydratase
   ADP + Adenosine 5'-(3-{5-[(2S)-5-carbamoyl-2-hydroxy-3,4-dihydropyridin-1-yl]-5-deoxy-?-D-ribofuranosyl} dihydrogen diphosphate) → H+ + Phosphate + NADH + AMP  (cytoplasm)
   Genes: G_CUI80113__46__1

Genes: G_CUI80113__46__1, G_CUJ30779__46__1